One subsystem of 887899.3 (emmamglass/ProbioticsAndWomensHealth), a genome-scale metabolic model of Mobiluncus holmesii ATCC 35242: 3 reactions and 5 genes.
The model file names no subsystems; reactions are grouped by the subsystem or pathway that their identifiers have in BiGG, VMH, KEGG or MetaCyc, so a group may be only a fragment of its pathway.
The model names genes by KEGG entries, such as ndk:I601_2734. These are probably homologs, not this organism's own genes.

reaction | equation | compartment | EC | gene rule | PMID
UDP-N-acetylmuramate:L-alanine ligase (ADP-forming) | L-Alanine + UDP-MurNAc + ATP -> UDP-N-acetylmuramoyl-L-alanine + ADP + Phosphate + H+ | cytosol | 6.3.2.8 | ndk:I601_2734 or mdu:MDUV_09100 or mcu:HMPREF0573_11583 | -
UDP-N-acetylmuramoyl-L-alanine:D-glutamate ligase(ADP-forming) | UDP-N-acetylmuramoyl-L-alanine + ATP + D-Glutamate -> UDP-N-acetylmuramoyl-L-alanyl-D-glutamate + ADP + Phosphate + H+ | cytosol | 6.3.2.9 | mcu:HMPREF0573_11580 | -
Glutamate Racemase | L-Glutamate <-> D-Glutamate | cytosol | 5.1.1.3 | mcu:HMPREF0573_10091 | -

Subsystem: D-Glutamine and D-glutamate metabolism